Generated by homology with MetaCyc database (JunGeng/Microbiota-D3): all-trans-farnesol biosynthesis
Organism: Parabacteroides distasonis ATCC 8503
3 reactions and 2 genes.

- dimethylallyl diphosphate + isopentenyl diphosphate → geranyl diphosphate + diphosphate in the system. geranyl pyrophosphate synthase;dimethylallyltransferase;geranylpyrophosphate synthase;geranyl diphosphate synthase;dimethylallyltranstransferase (EC 2.5.1.1), encoded by WP_008779351.1.
- isopentenyl diphosphate + geranyl diphosphate → (2E,6E)-farnesyl diphosphate + diphosphate in the system. farnesyl diphosphate synthase;omega,E,E-farnesyl diphosphate synthase;farnesyl pyrophosphate synthase (EC 2.5.1.10), encoded by WP_008779351.1.
- (2E,6E)-farnesyl diphosphate + H2O → (2E,6E)-farnesol + diphosphate in the system. (E,E,)-farnesol synthase;(2E,6E)-farnesyl diphosphate phosphatase (EC 3.1.7.6), encoded by WP_005860025.1.